Results_151006_Anaerobic_0.25_iMM904_NADcorrected_1127_FTHFLm (tlawrence3/Tasmanian-Devil): Transport, extracellular
Organism: Saccharomyces cerevisiae S288C
83 reactions and 44 genes.
The model file names no subsystems; reactions are grouped by the subsystem or pathway that their identifiers have in BiGG, VMH, KEGG or MetaCyc, so a group may be only a fragment of its pathway.

- 2_Hydroxybutyrate [extracellular space] + H [extracellular space] <-> 2_Hydroxybutyrate [cytosol] + H [cytosol]. 2 hydroxybutyrate cotransport with proton, no gene assigned.
- 2 methylbutyl acetate [cytosol] -> 2 methylbutyl acetate [extracellular space]. 2 methylbutyl transport  extracellular, no gene assigned.
- 2_methylbutyraldehyde [cytosol] <-> 2_methylbutyraldehyde [extracellular space]. 2 Methylbutanal transport  extracellular, no gene assigned.
- 2 methyl 1 butanol [cytosol] <-> 2 methyl 1 butanol [extracellular space]. 2 methyl 1 butanol transport  extracellular, no gene assigned.
- 2_methylpropanal [cytosol] <-> 2_methylpropanal [extracellular space]. 2 methylpropanal transport  extracellular, no gene assigned.
- 2_phenylethanol [extracellular space] <-> 2_phenylethanol [cytosol]. 2 phenylethanol reversible transport, no gene assigned.
- 3 Carboxy 3 hydroxy 4 methylpentanoate [cytosol] <-> 3 Carboxy 3 hydroxy 4 methylpentanoate [extracellular space]. 2 Isopropylmalate transport  diffusion, no gene assigned.
- 3_Methylbutanal [cytosol] <-> 3_Methylbutanal [extracellular space]. 3 methylbutanal transport  extracellular, no gene assigned.
- S 3 Methyl 2 oxopentanoate [extracellular space] <-> S 3 Methyl 2 oxopentanoate [cytosol]. 3mop reversible trasport, no gene assigned.
- L_Arabinitol [extracellular space] <-> L_Arabinitol [cytosol]. L arabinitol transport via passive diffusion, no gene assigned.
- Acetaldehyde [extracellular space] <-> Acetaldehyde [cytosol]. Acetaldehyde reversible transport, no gene assigned.
- Acetic_ester [cytosol] -> Acetic_ester [extracellular space]. Acetic ester transport  extracellular, no gene assigned.
- S Adenosyl L methionine [extracellular space] + H [extracellular space] -> S Adenosyl L methionine [cytosol] + H [cytosol]. S adenosyl L methionine transport in via proton symport, encoded by SAM3.
- L_Arabinose [extracellular space] <-> L_Arabinose [cytosol]. L arabinoase extracellular transport, no gene assigned.
- L_Arginine [extracellular space] + H [extracellular space] <-> L_Arginine [cytosol] + H [cytosol]. L arganine reversible transport via proton symport, encoded by GAP1 or CAN1 or ALP1.
- Citrate [extracellular space] + H [extracellular space] <-> Citrate [cytosol] + H [cytosol]. Citrate reversible transport via symport, no gene assigned.
- CO2 [extracellular space] <-> CO2 [cytosol]. CO2 transporter via diffusion, no gene assigned.
- Deoxyadenosine [extracellular space] + H [extracellular space] -> Deoxyadenosine [cytosol] + H [cytosol]. Deoxyadenosine transport in via proton symport, no gene assigned.
- Deoxycytidine [extracellular space] + H [extracellular space] -> Deoxycytidine [cytosol] + H [cytosol]. Deoxycytidine transport in via proton symport, no gene assigned.
- Deoxyguanosine [extracellular space] + H [extracellular space] -> Deoxyguanosine [cytosol] + H [cytosol]. Deoxyguanosine transport in via proton symport, no gene assigned.
- Deoxyinosine [extracellular space] + H [extracellular space] -> Deoxyinosine [cytosol] + H [cytosol]. Deoxyinosine transport in via proton symport, no gene assigned.
- dTTP [extracellular space] <-> dTTP [cytosol]. DTTP reversible uniport, no gene assigned.
- Deoxyuridine [extracellular space] + H [extracellular space] -> Deoxyuridine [cytosol] + H [cytosol]. Deoxyuridine transport in via proton symport, no gene assigned.
- H [extracellular space] + D_Lactate [extracellular space] <-> H [cytosol] + D_Lactate [cytosol]. D lactate transport via proton symport, encoded by JEN1.
- episterol [extracellular space] <-> episterol [cytosol]. Episterol reversible transport, encoded by AUS1 or PDR11.
- Ergosterol [extracellular space] <-> Ergosterol [cytosol]. Ergosterol reversible transport, encoded by PDR11 or AUS1.
- Ethanolamine [extracellular space] <-> Ethanolamine [cytosol]. Ethanolamine transport via diffusion  extracellular, no gene assigned.
- Ethanol [extracellular space] <-> Ethanol [cytosol]. Ethanol reversible transport, no gene assigned.
- fecosterol [extracellular space] <-> fecosterol [cytosol]. Fecosterol reversible transport, encoded by AUS1 or PDR11.
- Formate [extracellular space] <-> Formate [cytosol]. Formate transport via diffusion, no gene assigned.
- D_Fructose [extracellular space] + H [extracellular space] -> D_Fructose [cytosol] + H [cytosol]. D fructose transport in via proton symport, encoded by HXT1 or HXT10 or HXT11 or HXT13 or HXT15 or HXT16 or HXT17 or HXT2 or HXT3 or HXT4 or HXT5 or HXT6 or HXT7 or HXT8 or HXT9.
- sn Glycero 3 phosphocholine [extracellular space] <-> sn Glycero 3 phosphocholine [cytosol]. Glycero 3 phosphocholine transport  extracellular to cytosol, encoded by GIT1.
- D Glucosamine 6 phosphate [extracellular space] <-> D Glucosamine 6 phosphate [cytosol]. D glucosamine 6 phosphate reversible uniport, no gene assigned.
- Glycolaldehyde [extracellular space] <-> Glycolaldehyde [cytosol]. Glycoaldehydye reversible transport, no gene assigned.
- D_Glucose [extracellular space] -> D_Glucose [cytosol]. Glucose transport  uniport, encoded by HXT4 or GAL2 or HXT11 or STL1 or HXT1 or HXT13 or HXT15 or HXT16 or HXT10 or HXT17 or HXT2 or HXT3 or HXT5 or HXT6 or HXT7 or HXT8 or HXT9.
- L_Glutamine [extracellular space] + H [extracellular space] <-> L_Glutamine [cytosol] + H [cytosol]. L glutamine reversible transport via proton symport, encoded by GAP1 or AGP1 or GNP1 or DIP5.
- Glyoxylate [cytosol] <-> Glyoxylate [extracellular space]. Glyoxylate transport, no gene assigned.
- Glycerol [cytosol] <-> Glycerol [extracellular space]. Glycerol transport via channel, encoded by FPS1.
- Guanosine [extracellular space] + H [extracellular space] -> Guanosine [cytosol] + H [cytosol]. Guanosine transport in via proton symport, no gene assigned.
- Oxidized_glutathione [extracellular space] -> Oxidized_glutathione [cytosol]. Oxidized glutathione irreversible uniport, no gene assigned.
- Hexadecanoate n C160 [extracellular space] -> Hexadecanoate n C160 [cytosol]. Hexadecanoate  n C160  transport in via uniport, no gene assigned.
- Hexadecenoate n C161 [extracellular space] -> Hexadecenoate n C161 [cytosol]. Hexadecenoate  n C161  transport in via uniport, no gene assigned.
- H [extracellular space] + Hypoxanthine [extracellular space] <-> H [cytosol] + Hypoxanthine [cytosol]. Hypoxanthine reversible transport via proton symport, no gene assigned.
- isoamyl_acetate [cytosol] -> isoamyl_acetate [extracellular space]. Isoamyl acetate transport  extracellular, no gene assigned.
- Isoamyl_alcohol [cytosol] <-> Isoamyl_alcohol [extracellular space]. Isoamyl alcohol transport  extracellular, no gene assigned.
- isobutyl_acetate [cytosol] -> isobutyl_acetate [extracellular space]. Isobutyl acetate transport  extracellular, no gene assigned.
- isobutyl_alcohol [cytosol] <-> isobutyl_alcohol [extracellular space]. Isobutyl alcohol transport  extracellular, no gene assigned.
- Indole 3 ethanol [cytosol] <-> Indole 3 ethanol [extracellular space]. Tryptophol transport  extracellular, no gene assigned.
- Lanosterol [extracellular space] <-> Lanosterol [cytosol]. Lanosterol reversible transport, encoded by AUS1 or PDR11.
- H [extracellular space] + L_Lysine [extracellular space] <-> H [cytosol] + L_Lysine [cytosol]. L lysine reversible transport via proton symport, encoded by LYP1 or GAP1.
- H [extracellular space] + Maltose [extracellular space] -> H [cytosol] + Maltose [cytosol]. Maltose transport in via proton symport, encoded by MAL11 or MAL31 or MPH2 or MPH3.
- H [extracellular space] + D_Mannose [extracellular space] -> H [cytosol] + D_Mannose [cytosol]. D mannose transport in via proton symport, encoded by HXT1 or HXT10 or HXT11 or HXT13 or HXT15 or HXT16 or HXT17 or HXT2 or HXT3 or HXT4 or HXT5 or HXT6 or HXT7 or HXT8 or HXT9.
- H [extracellular space] + Melibiose [extracellular space] -> H [cytosol] + Melibiose [cytosol]. Melibiose transport in via symport, no gene assigned.
- H [extracellular space] + L_Methionine [extracellular space] <-> H [cytosol] + L_Methionine [cytosol]. L methionine reversible transport via proton symport, encoded by GAP1 or AGP1 or GNP1 or BAP2 or BAP3 or MUP1 or MUP3.
- NADP+ [cytosol] <-> NADP+ [extracellular space]. NADP transporter, no gene assigned.
- Ammonium [extracellular space] <-> Ammonium [cytosol]. Ammonia reversible transport, encoded by MEP1 or MEP2 or MEP3.
- H [extracellular space] + NMN [extracellular space] -> H [cytosol] + NMN [cytosol]. Nmntp, no gene assigned.
- O2 [extracellular space] <-> O2 [cytosol]. O2 transport  diffusion, no gene assigned.
- Oxaloacetate [cytosol] <-> Oxaloacetate [extracellular space]. Oxaloacetate transport (EC 5.3.2.2), no gene assigned.
- octadecanoate n C180 [extracellular space] -> octadecanoate n C180 [cytosol]. Octadecanoate  n C180  transport in via uniport, no gene assigned.
- octadecenoate n C181 [extracellular space] -> octadecenoate n C181 [cytosol]. Octadecenoate  n C181  transport in via uniport, no gene assigned.
- octadecadienoate n C182 [extracellular space] -> octadecadienoate n C182 [cytosol]. Octadecynoate  n C182  transport in via uniport, no gene assigned.
- Phenylacetaldehyde [cytosol] <-> Phenylacetaldehyde [extracellular space]. Phenylacetaldehyde transport  extracellular, no gene assigned.
- Adenosine 3 5 bisphosphate [extracellular space] <-> Adenosine 3 5 bisphosphate [cytosol]. PAP reversible uniport, no gene assigned.
- Phenethyl_acetate [cytosol] -> Phenethyl_acetate [extracellular space]. Phenethyl acetate transport  extracellular, no gene assigned.
- H [extracellular space] + D_Ribose [extracellular space] -> H [cytosol] + D_Ribose [cytosol]. Ribose transport in via proton symporter, no gene assigned.
- D_Sorbitol [extracellular space] <-> D_Sorbitol [cytosol]. D sorbitol transport via passive diffusion, no gene assigned.
- L_Sorbitol [extracellular space] <-> L_Sorbitol [cytosol]. L sorbitol transport via passive diffusion, no gene assigned.
- Sulfate [extracellular space] -> Sulfate [cytosol]. Sulfate irreversible uniport, encoded by SUL1 or SUL2 or VSB1.
- L_Sorbose [extracellular space] <-> L_Sorbose [cytosol]. L sorbose reversible transport, no gene assigned.
- H [extracellular space] + Succinate [extracellular space] <-> H [cytosol] + Succinate [cytosol]. Succinate transport via proton symport, no gene assigned.
- H [extracellular space] + Thymine [cytosol] <-> H [cytosol] + Thymine [extracellular space]. Thymine reversible transport via proton antiport, no gene assigned.
- H [extracellular space] + Trehalose [extracellular space] -> H [cytosol] + Trehalose [cytosol]. Trehalose transport in via proton symporter, no gene assigned.
- tetradecanoate n C140 [extracellular space] <-> tetradecanoate n C140 [cytosol]. Fatty acid transport, no gene assigned.
- Xanthine [extracellular space] <-> Xanthine [cytosol]. Xanthine reversible transport, no gene assigned.
- H [extracellular space] + Xanthosine [extracellular space] -> H [cytosol] + Xanthosine [cytosol]. Xanthosine transport in via proton symport, no gene assigned.
- Xylitol [extracellular space] <-> Xylitol [cytosol]. Xylitol transport via passive diffusion, no gene assigned.
- D_Xylose [extracellular space] <-> D_Xylose [cytosol]. D xylose reversible transport, no gene assigned.
- zymosterol [extracellular space] <-> zymosterol [cytosol]. Zymosterol reversible transport, encoded by PDR11 or AUS1.
- 2_Oxoglutarate [cytosol] + L_Malate [extracellular space] <-> 2_Oxoglutarate [extracellular space] + L_Malate [cytosol]. Alpha ketoglutaratemalate transporter, no gene assigned.
- 2_Oxoglutarate [extracellular space] + H [extracellular space] <-> 2_Oxoglutarate [cytosol] + H [cytosol]. 2 oxoglutarate reversible transport via symport, no gene assigned.
- Pyruvate [cytosol] -> Pyruvate [extracellular space]. Pyruvate exchange  diffusion, no gene assigned.
- H [extracellular space] + Pyruvate [extracellular space] -> H [cytosol] + Pyruvate [cytosol]. Pyruvate transport in via proton symport, encoded by JEN1.

Genes: SAM3, GAP1, CAN1, ALP1, JEN1, AUS1, PDR11, HXT1, HXT10, HXT11, HXT13, HXT15, HXT16, HXT17, HXT2, HXT3, HXT4, HXT5, HXT6, HXT7, HXT8, HXT9, GIT1, GAL2, STL1, AGP1, GNP1, DIP5, FPS1, LYP1, MAL11, MAL31, MPH2, MPH3, BAP2, BAP3, MUP1, MUP3, MEP1, MEP2, MEP3, SUL1, SUL2, VSB1